One subsystem of The Consensus Genome-Scale Metabolic Model of Yeast (hongzhonglu/digital_cell_course), a genome-scale metabolic model of Saccharomyces cerevisiae S288C: 3 reactions.

- L-arabinitol + NAD => H+ + NADH + L-xylulose in the cytoplasm. L-arabinitol:NAD+ 4-oxidoreductase (L-xylulose-forming) (EC 1.1.1.12), no gene assigned. added after the Biolog update (PR #149); rhea:16381;D-arabinose_C Source | MetaNetX ID curated (PR #220)
- H+ + NADPH + L-xylulose <=> NADP(+) + xylitol in the cytoplasm. Xylitol:NADP+ 4-oxidoreductase (L-xylulose-forming) (EC 1.1.1.10), no gene assigned. added after the Biolog update (PR #149); rhea:17025;D-arabinose_C Source
- NAD + D-arabinitol => D-xylulose + H+ + NADH in the cytoplasm. D-arabinitol:NAT 4-oxidoreductase (EC 1.1.1.11), no gene assigned. added after the Biolog update (PR #149); rhea:17921;D-arabinose_C Source

Subsystem: Pentose and glucuronate interconversions